A KEGG organism pathway
Organism: Pseudomonas putida DLL-E4 (Prokaryotes > Bacteria > other Gammaproteobacteria > Pseudomonas)
Derived from the reference map by orthology, which does not show that the pathway is active here.

Genes
- DW66_5157: type I secretion outer membrane protein TolC [K12340]
- DW66_1038: general secretion pathway protein D [K02453]
- DW66_1373: general secretion pathway protein D [K02453]
- DW66_3216: type II and III secretion system protein [K02453]
- DW66_1037: type II secretion protein C [K02452]
- DW66_1372: type II secretion protein C [K02452]
- DW66_1040: general secretion pathway protein F [K02455]
- DW66_1375: general secretion pathway protein F [K02455]
- DW66_3160: type II secretion system protein [K02455]
- DW66_1041: general secretion pathway protein G [K02456]
- DW66_1376: general secretion pathway protein G [K02456]
- DW66_3159: general secretion pathway protein G [K02456]
- DW66_3214: type II secretion system protein G [K02456]
- DW66_3215: type II and III secretion system protein [K02456]
- DW66_1042: general secretion pathway protein H [K02457]
- DW66_1377: general secretion pathway protein H [K02457]
- DW66_1043: type II secretion system protein I/J [K02458]
- DW66_1044: type II secretion system protein J [K02459]
- DW66_1378: type II secretion system protein J [K02459]
- DW66_1034: general secretion pathway protein K [K02460]
- DW66_1369: general secretion pathway protein K [K02460]
- DW66_1045: general secretion pathway protein L [K02461]
- DW66_1379: general secretion pathway protein L [K02461]
- DW66_1039: type II secretion system protein E [K02454; EC 7.4.2.8]
- DW66_1374: type II secretion system protein E [K02454; EC 7.4.2.8]
- DW66_3221: type II secretion system protein E [K02454; EC 7.4.2.8]
- DW66_5436: type II secretion system protein E [K02454; EC 7.4.2.8]
- DW66_0864: preprotein translocase subunit SecD [K03072]
- DW66_0865: preprotein translocase subunit SecF [K03074]
- DW66_0450: Preprotein translocase subunit SecE [K03073]
- DW66_0484: preprotein translocase subunit SecY [K03076]
- DW66_0863: preprotein translocase subunit YajC [K03210]
- DW66_0018: inner membrane protein translocase component YidC [K03217]
- DW66_4738: preprotein translocase subunit SecA [K03070; EC 7.4.2.8]
- DW66_5348: signal recognition particle-docking protein FtsY [K03110]
- DW66_5290: preprotein translocase subunit SecB [K03071]
- DW66_1061: signal recognition particle protein [K03106; EC 3.6.5.4]
- DW66_1394: signal recognition particle protein [K03106; EC 3.6.5.4]
- DW66_1033: twin arginine-targeting protein translocase [K03116]
- DW66_1368: twin arginine-targeting protein translocase [K03116]
- DW66_5250: twin arginine translocase protein A [K03116]
- DW66_1032: twin-arginine translocation protein subunit TatB [K03117]
- DW66_1367: twin-arginine translocation protein subunit TatB [K03117]
- DW66_5251: sec-independent translocase [K03117]
- DW66_1031: sec-independent protein translocase, TatC subunit [K03118]
- DW66_1366: sec-independent protein translocase, TatC subunit [K03118]
- DW66_5252: sec-independent protein translocase, TatC subunit [K03118]
- DW66_1050: secretion protein [K11017]
- DW66_1383: secretion protein [K11017]
- DW66_1382: filamentous hemagglutinin outer membrane protein [K11016]
- DW66_2426: type VI secretion-associated protein ImpA [K11904]
- DW66_3084: Rhs element Vgr protein [K11904]
- DW66_3122: Rhs element Vgr protein [K11904]
- DW66_3900: VgrG protein [K11904]
- DW66_3105: type VI secretion system effector [K11903]
- DW66_4897: type VI secretion system effector [K11903]
- DW66_5120: type VI secretion system effector [K11903]
- DW66_3099: lipoprotein [K11906]
- DW66_3477: Type VI secretion lipoprotein/VasD [K11906]
- DW66_3102: ImcF domain-containing protein [K11891]
- DW66_3104: OmpA/MotB domain-containing protein [K11891]
- DW66_3478: IcmF-related protein [K11891]
- DW66_3938: ImcF domain-containing protein [K11891]
- DW66_2424: Outer membrane protein ImpK/VasF, OmpA/MotB domain [K11892]
- DW66_3101: hypothetical protein [K11892]
- DW66_3121: Outer membrane protein ImpK/VasF, OmpA/MotB domain [K11892]
- DW66_3098: type VI secretion ATPase [K11907]
- DW66_0200: ppkA-like protein [K11912; EC 2.7.11.1]

Name of this pathway: Bacterial secretion system - Pseudomonas putida DLL-E4
KEGG pathway ppud03070
Class: Environmental Information Processing > Membrane transport
